P1_H8 (Mvgnu/glyclact): Sulfur metabolism
Organism: an organism or community that the file does not name
4 reactions and 3 genes.
The model file names no subsystems; reactions are grouped by the subsystem or pathway that their identifiers have in BiGG, VMH, KEGG or MetaCyc, so a group may be only a fragment of its pathway.

- Aminoacetaldehyde + H2O + NAD+ <=> Glycine + 2 H+ + NADH in the cytosol. Aminoacetaldehyde oxidation, encoded by BDPDOBOL_01766.
- Adenosine 5'-phosphosulfate + Reduced thioredoxin => AMP + 2 H+ + Sulfite + Oxidized thioredoxin in the cytosol. Adenosine 5'-phosphosulfate reductase; (EC 1.8.4.10), encoded by BDPDOBOL_01868 or BDPDOBOL_02080.
- Oxidized glutathione + Hydrogen sulfide + Sulfite => 2 Reduced glutathione + Thiosulfate in the cytosol. Thiosulfate Reductase (EC 2.8.1.3), no gene assigned.
- 2 H+ [periplasm] + 3 Menaquinol 8 [cytosol] + Sulfite [periplasm] => 3 H2O [periplasm] + Hydrogen sulfide [periplasm] + 3 Menaquinone 8 [cytosol]. Sulfite reductase (menaquinol) periplasmic, no gene assigned.